Nitrotoluene degradation - Streptomyces sp. RLB1-33
KEGG pathway strl00633
Organism: Streptomyces sp. RLB1-33 (Prokaryotes > Bacteria > Actinomycetota > Streptomyces)
Projected from a reference pathway through KEGG orthologs, so not all of it need apply to this organism.
Class: Metabolism > Xenobiotics biodegradation and metabolism

## Reactions
Trinitrotoluene => 4-Hydroxylamino-2,6-dinitrotoluene. Trinitrotoluene + 2 NADPH + 2 H+ <=> 4-Hydroxylamino-2,6-dinitrotoluene + 2 NADP+ + H2O (R08014, EC 1.-.-.-). Catalysed by N-ethylmaleimide reductase: HEP84_01380, HEP84_06220, HEP84_22095.
2,4-Diamino-6-nitrotoluene <=> 2,4-Diamino-6-hydroxylaminotoluene (R08034, EC 1.12.99.6). Catalysed by hydrogenase large subunit: HEP84_45680; hydrogenase small subunit: HEP84_45675.
Trinitrotoluene => 4-Hydroxylamino-2,6-dinitrotoluene. Trinitrotoluene + 2 NADH + 2 H+ <=> 4-Hydroxylamino-2,6-dinitrotoluene + 2 NAD+ + H2O (R08017, EC 1.-.-.-). Catalysed by N-ethylmaleimide reductase: HEP84_01380, HEP84_06220, HEP84_22095.
Trinitrotoluene => 2-Hydroxylamino-4,6-dinitrotoluene. Trinitrotoluene + 2 NADH + 2 H+ <=> 2-Hydroxylamino-4,6-dinitrotoluene + 2 NAD+ + H2O (R08042, EC 1.-.-.-). Catalysed by N-ethylmaleimide reductase: HEP84_01380, HEP84_06220, HEP84_22095.
